phospholipid biosynthesis CL(15:0cyclo/15:0cyclo/19:0cycv8c/19:0cycv8c) (PW001093)

Organism: Escherichia coli K-12 MG1655
Source: ECMDB

Proteins:
1-acyl-sn-glycerol-3-phosphate acyltransferase (plsC, b3018, P26647); Acyl carrier protein (acpP, b1094, P0A6A8); CDP-diacylglycerol--glycerol-3-phosphate 3-phosphatidyltransferase (pgsA, b1912, P0ABF8); CDP-diacylglycerol--serine O-phosphatidyltransferase (pssA, b2585, P23830); Cardiolipin synthase C (clsC, b1046, P75919); Glycerol-3-phosphate acyltransferase (plsB, b4041, P0A7A7); Glycerol-3-phosphate dehydrogenase [NAD(P)+] (gpsA, b3608, P0A6S7); Phosphatidate cytidylyltransferase (cdsA, b0175, P0ABG1); Phosphatidylglycerophosphatase A (pgpA, b0418, P18200); Phosphatidylglycerophosphatase B (pgpB, b1278, P0A924); Phosphatidylserine decarboxylase proenzyme (psd, b4160, P0A8K1)

Metabolites:
CDP-DG(19:1(9Z)/18:1(9Z)); CL(15:0cyclo/15:0cyclo/19:0cycv8c/19:0cycv8c); Carbon dioxide; Coenzyme A; Cytidine monophosphate; Cytidine triphosphate; DG(19:1(9Z)/18:1(9Z)/0:0); Dihydroxyacetone phosphate; Ethanolamine; Glycerol 3-phosphate; Hydrogen ion; L-Serine; LPA(18:1(9Z)/0:0); NADP; NADPH; Octadecenoyl-CoA (N-C18:1CoA); PE(15:0/19:iso); PG(15:0/19:iso); PGP(16:1(9Z)/18:1(9Z)); PGP(18:1(9Z)/18:1(9Z)); PS(15:0/19:iso); PS(19:iso/18:1(9Z)); Phosphate; Pyrophosphate; Stearoyl-CoA; Water

Reactions of these enzymes among the pathway's metabolites:
1. Dihydroxyacetone phosphate + Hydrogen Ion + NADPH => NADP + Glycerol 3-phosphate; enzyme: Glycerol-3-phosphate dehydrogenase [NAD(P)+] (gpsA)
2. DG(19:1(9Z)/18:1(9Z)/0:0) + Hydrogen Ion + Cytidine triphosphate => Pyrophosphate + CDP-DG(19:1(9Z)/18:1(9Z)); enzyme: Phosphatidate cytidylyltransferase (cdsA)
3. CDP-DG(19:1(9Z)/18:1(9Z)) + Glycerol 3-phosphate => Hydrogen Ion + Cytidine monophosphate + PGP(18:1(9Z)/18:1(9Z)); enzyme: CDP-diacylglycerol--glycerol-3-phosphate 3-phosphatidyltransferase (pgsA)